S-adenosyl-L-methionine cycle II in an organism or community that the file does not name
Subsystem of B_thetaiotaomicron_VPI5482 (cumbof/muODE), a genome-scale metabolic model of an organism or community that the file does not name. It holds 6 reactions and 3 genes.

- H2O + S-Adenosyl-homocysteine <-> Adenosine + Homocysteine in the cytosol. S-Adenosyl-L-homocysteine hydrolase (EC 3.13.2.1), encoded by NC_004663_1_2857.
- Homocysteine + 5-Methyltetrahydropteroyltri-L-glutamate -> L-Methionine + Tetrahydropteroyltri-L-glutamate in the cytosol. 5-Methyltetrahydropteroyltri-L-glutamate:L-homocysteine S-methyltransferase (EC 2.1.1.14), no gene assigned.
- H2O + ATP + L-Methionine -> H+ + Phosphate + PPi + S-Adenosyl-L-methionine in the cytosol. ATP:L-methionine S-adenosyltransferase (EC 2.5.1.6), encoded by NC_004663_1_3298.
- 5-Methyltetrahydropteroyltri-L-glutamate + Selenohomocysteine <-> Tetrahydropteroyltri-L-glutamate + Selenomethionine in the cytosol. 5-methyltetrahydropteroyltri-L-glutamate:L-selenohomocysteine Se-methyltransferase (EC 2.1.1.13), encoded by NC_004663_1_186.
- H2O + ATP + Selenomethionine -> H+ + Phosphate + PPi + Se-Adenosylselenomethionine in the cytosol. ATP:L-selenomethione S-adenosyltransferase (EC 2.5.1.6), encoded by NC_004663_1_3298.
- H2O + Se-Adenosylselenohomocysteine <-> Adenosine + Selenohomocysteine in the cytosol. Se-Adenosylselenohomocysteine hydrolase (EC 3.13.2.1), encoded by NC_004663_1_2857.

Genes: NC_004663_1_3298, NC_004663_1_2857, NC_004663_1_186